Organism: Saccharomyces cerevisiae S288C
Source: YMDB

Reactions of these enzymes among the pathway's metabolites
1. PA(10:0/16:0) + Hydrogen Ion + Cytidine triphosphate => Pyrophosphate + CDP-DG(10:0/16:0); enzyme: Phosphatidate cytidylyltransferase (CDS1), Phosphatidate cytidylyltransferase, mitochondrial (TAM41)
2. CDP-DG(10:0/16:0) + Glycerol 3-phosphate => PGP(16:0/16:0) + Hydrogen Ion + Cytidine monophosphate; enzyme: CDP-diacylglycerol--glycerol-3-phosphate 3-phosphatidyltransferase (PGS1)
3. PGP(16:0/16:0) + water => phosphate + PG(16:0/16:0); enzyme: Phosphatidylglycerophosphatase GEP4, mitochondrial (GEP4)
4. PG(16:0/16:0) + CDP-DG(20:1(11Z)/22:0) => Cytidine monophosphate + Hydrogen Ion + CL(10:0/16:0/20:1(11Z)/22:0); enzyme: Cardiolipin synthase (CRD1)
5. CL(10:0/16:0/20:1(11Z)/22:0) => 1-MLCL(0:0/16:0/16:0/16:0); enzyme: Cld1p (N1P9W4)
6. 2-MLCL(10:0/16:0/20:1(11Z)/0:0) => CL(10:0/16:0/20:1(11Z)/22:0); enzyme: Taz1p (N1NWI7)

Proteins
Probable 1-acyl-sn-glycerol-3-phosphate acyltransferase (SLC1, YDL052C, P33333); Glycerol-3-phosphate O-acyltransferase 1 (GPT1, YBL011W, P32784); Glycerol-3-phosphate O-acyltransferase 2 (GPT2, YKR067W, P36148); Lysophospholipid acyltransferase (ALE1, YOR175C, Q08548); CDP-diacylglycerol--glycerol-3-phosphate 3-phosphatidyltransferase (PGS1, YCL004W, P25578); Phosphatidate cytidylyltransferase (CDS1, YBR029C, P38221); Cardiolipin synthase (CRD1, YDL142C, Q07560); Lipase 5 (TGL5, YOR081C, Q12043); Lipase 4 (TGL4, YKR089C, P36165); Phosphatidylglycerophosphatase GEP4, mitochondrial (GEP4, YHR100C, P38812); Taz1p (N1NWI7); Cld1p (N1P9W4); Mitochondrial distribution and morphology protein 35 (MDM35, YKL053C-A, O60200); Mitochondrial distribution and morphology protein 10 (MDM10, YAL010C, P18409); Maintenance of mitochondrial morphology protein 1 (MMM1, YLL006W, P41800); Mitochondrial distribution and morphology protein 34 (MDM34, YGL219C, P53083); Phosphatidate cytidylyltransferase, mitochondrial (TAM41, YGR046W, P53230); Protein UPS1, mitochondrial (UPS1, YLR193C, Q05776); Lysophosphatidic acid:oleoyl-CoA acyltransferase 1 (LOA1, YPR139C, Q06508); Mitochondrial distribution and morphology protein 12 (MDM12, YOL009C, Q92328)

Metabolites
Coenzyme A; Glycerol 3-phosphate; Pyrophosphate; LPA(16:0/0:0); Cytidine triphosphate; Palmityl-CoA; Dihydroxyacetone phosphate; Cytidine monophosphate; NADPH; NADP; hexadec-2-enoyl-CoA; palmitoyl-CoA; hydron; water; phosphate; PA(16:0/16:1(9Z)); CL(10:0/16:0/20:1(11Z)/22:0); 1-MLCL(0:0/16:0/16:0/16:0); 2-MLCL(10:0/16:0/20:1(11Z)/0:0); CDP-DG(10:0/16:0); CDP-DG(20:1(11Z)/22:0); PA(10:0/16:0); PGP(16:0/16:0); PG(16:0/16:0); Glycerone phosphate

Pathway: Cardiolipin Biosynthesis CL(10:0/16:0/20:1(11Z)/22:0) (PW005287)